AGORA2 Bifidobacterium breve MCC 0305: Vitamin B12 metabolism
Organism: Bifidobacterium breve MCC 0305
15 reactions.

reaction | equation | compartment | EC | gene rule | PMID
CBIAT: Cobinamide adenyltransferase | ATP + Cobinamide + H+ <-> Adenosyl cobinamide + triphosphate(5-) | cytosol | 2.5.1.17 | - | -
ADOCBIK: Adenosyl cobinamide kinase | Adenosyl cobinamide + ATP -> Adenosyl cobinamide phosphate + ADP + H+ | cytosol | 2.7.1.156 | - | -
ACBIPGT: Adenosyl cobinamide phosphate guanyltransferase | Adenosyl cobinamide phosphate + GTP + H+ -> Adenosine-GDP-cobinamide + Diphosphate | cytosol | 2.7.1.156 | - | -
ADOCBLS: Adenosylcobalamin 5-phosphate synthase | Adenosine-GDP-cobinamide + N1-(alpha-D-ribosyl)-5,6-dimethylbenzimidazole -> Adenosylcobalamin + GMP + H+ | cytosol | 3.1.3.73 | - | -
CBLAT: cob(I)alamin adenosyltransferase | ATP + Cob(I)alamin + H+ <-> Adenosylcobalamin + triphosphate(5-) | cytosol | 2.5.1.17 | - | -
CPC4MT: precorrin-4 C11-methyltransferase | S-Adenosyl-L-methionine + cobalt-precorrin 4 -> S-Adenosyl-L-homocysteine + cobalt-precorrin 5 + H+ | cytosol | 2.1.1.133 | - | -
CPC5MT: precorrin-5 C1-methyltransferase | S-Adenosyl-L-methionine + cobalt-precorrin 5 + H2O -> Acetaldehyde + S-Adenosyl-L-homocysteine + cobalt-precorrin 6 + H+ | cytosol | 2.1.1.- | - | -
CPPPGO2: Oxygen Independent coproporphyrinogen-III oxidase | 2 S-Adenosyl-L-methionine + Coproporphyrinogen III -> 2 CO2 + 2 5-Deoxyadenosine + 2 L-methionine + Protoporphyrinogen IX | cytosol | 1.3.99.22 | - | -
PPPGO3: protoporphyrinogen oxidase (anaerobic) | 3 Fumarate + Protoporphyrinogen IX -> Protoporphyrin + 3 Succinate | cytosol | 1.3.3.4 | - | -
CYRDAR: cob(II)yrinic acid a,c-diamide reductase | 2 Cob(II)yrinate a,c diamide + NADH -> 2 Cob(I)yrinate a,c diamide + H+ + NAD+ | cytosol | 1.16.8.1 | - | -
LTHRK: L threonine kinase | ATP + L-threonine -> ADP + H+ + L-Threonine O-3-phosphate | cytosol | 2.7.1.177 | - | -
RZ5PP: alpha-ribazole 5-phosphate phosphatase | N1-(5-Phospho-alpha-D-ribosyl)-5,6-dimethylbenzimidazole + H2O -> phosphate + N1-(alpha-D-ribosyl)-5,6-dimethylbenzimidazole | cytosol | 3.1.3.- | - | -
UPP3MT: uroporphyrinogen methyltransferase | 2 S-Adenosyl-L-methionine + Uroporphyrinogen III -> 2 S-Adenosyl-L-homocysteine + dihydrosirohydrochlorin + H+ | cytosol | 2.1.1.107 | - | -
SHCHD2: sirohydrochlorin dehydrogenase (NAD) | dihydrosirohydrochlorin + NAD+ -> H+ + NADH + sirohydrochlorin | cytosol | 1.3.1.76, 2.1.1.107 | - | -
SHCHF: sirohydrochlorin ferrochelatase | Fe2+ + sirohydrochlorin -> 3 H+ + Siroheme | cytosol | 2.1.1.107, 1.3.1.76, 4.99.1.4 | - | -